One subsystem of AGORA2 Escherichia coli 3431, a genome-scale metabolic model of Escherichia coli 3431, version 2.01: 7 reactions and 6 genes.

- Cyanate + H2O → Carbamate in the cytosol. carbamate hydro-lyase (EC 4.2.1.104), encoded by EC3431_RS08930 or WP_000616243.1. MetaNetX MNXR17227.
- Carbamate + 2 H+ ⇌ CO2 + Ammonium in the cytosol. carbamate hydro-lyase (EC 4.2.1.104), encoded by EC3431_RS08930 or WP_000616243.1. MetaNetX MNXR81877.
- Cyanate + H+ + Bicarbonate ⇌ Carbamate + CO2 in the cytosol. Cyanate C-N-lyase, encoded by WP_000616243.1 or EC3431_RS08930.
- H2O + NAD+ + Ammonium ⇌ 2 H+ + Hydroxylamine + NADH in the cytosol. NADH:hydroxylamine oxidoreductase, encoded by WP_000458809.1 or EC3431_RS22305.
- NADH + 2 Nitric oxide + 2 O2 → H+ + NAD+ + 2 Nitrate in the cytosol. nitric oxide dioxygenase (EC 1.14.12.17), encoded by 670892.3.4492_88.peg. MetaNetX MNXR3849.
- NADPH + 2 Nitric oxide + 2 O2 → H+ + NADP+ + 2 Nitrate in the cytosol. nitric oxide dioxygenase (EC 1.14.12.17), encoded by 670892.3.4492_88.peg. MetaNetX MNXR3850.
- H2O + 2 H+ + (-)-Ureidoglycolate → CO2 + glyoxylate + 2 Ammonium in the cytosol. Ureidoglycolate hydrolase (EC 3.5.3.19), encoded by EC3431_RS09490. MetaNetX MNXR84388.

Subsystem: Nitrogen metabolism